One subsystem of LPL_RA9 (Devlin-Moyer/macaw), a genome-scale metabolic model of Lactiplantibacillus plantarum WCFS1: 4 reactions and 5 genes.

- alpha-D-glucopyranose 1-phosphate <=> D-glucose-6-phosphate in the system. alpha-phosphoglucomutase (EC 5.4.2.2), encoded by lp_0764.
- D-glucose-6-phosphate <=> beta-D-fructofuranose 6-phosphate in the system. phosphoglucose isomerase;glucose-6-phosphate isomerase;Glucose-6-phosphate isomerase;glucose 6-phosphate isomerase;phosphohexose isomerase (EC 5.3.1.9), encoded by lp_2502.
- alpha-D-glucopyranose 1-phosphate + H+ + UTP <=> UDP-alpha-D-glucose + diphosphate in the system. UDP-glucose pyrophosphorylase;UTP-glucose-1-phosphate uridylyltransferase;UTP:glucose-1-phosphate uridylyltransferase;UDP-galactose/glucose pyrophosphorylase;UDP-D-glucose pyrophosphorylase;UTP--glucose-1-phosphate uridylyltransferase;UTPmdashglucose-1-phosphate uridylyltransferase (EC 2.7.7.64, 2.7.7.9), encoded by lp_0757. PMID 16829585.
- ATP + beta-D-fructofuranose => ADP + beta-D-fructofuranose 6-phosphate + H+ in the system. manno(fructo)kinase;fructokinase;ATP:D-fructose 6-phosphotransferase (EC 2.7.1.4), encoded by lp_0184 or lp_3637.

Genes: lp_0764, lp_2502, lp_0757, lp_0184, lp_3637

Subsystem: sucrose degradation II (sucrose synthase)